One subsystem of Path2Models BMID000000142729, a genome-scale metabolic model of Mycobacterium canettii CIPT 140070008: 15 reactions and 19 genes.
The model assigns no subsystems; reactions are grouped by the KEGG pathway of their KEGG reaction, so a group may be only a fragment of its pathway. Arrows are two-way because the pipeline did not curate directions.

- H(+) + L-glutamine zwitterion + ADP + phosphate <-> NH4(+) + ATP + L-glutamate in the intracellular. L-Glutamate:ammonia ligase (ADP-forming) (EC 6.3.1.2), encoded by BN43_31020 or BN43_31456 or BN43_31459 or BN43_40554.
- H(+) + 2-oxoglutarate + L-glutamine zwitterion + NADPH <-> NADP(+) + 2 L-glutamate in the intracellular. L-Glutamate:NADP+ oxidoreductase (transaminating) (EC 1.4.1.13), encoded by BN43_90389 or BN43_90390 or BN43_40139 or BN43_31434.
- H(+) + NADH(2-) + 2-oxoglutarate + L-glutamine zwitterion <-> NAD(+) + 2 L-glutamate in the intracellular. L-glutamate:NAD+ oxidoreductase (transaminating) (EC 1.4.1.14), encoded by BN43_90389 or BN43_90390 or BN43_40139 or BN43_31434.
- H2O + NAD(+) + L-glutamate <-> H(+) + NADH(2-) + NH4(+) + 2-oxoglutarate in the intracellular. L-glutamate:NAD+ oxidoreductase (deaminating) (EC 1.4.1.2, 1.4.1.3, 1.4.1.4), encoded by BN43_40139 or BN43_90389 or BN43_90390.
- H2O + NADP(+) + L-glutamate <-> H(+) + NH4(+) + 2-oxoglutarate + NADPH in the intracellular. L-Glutamate:NADP+ oxidoreductase (deaminating) (EC 1.4.1.13, 1.4.1.2, 1.4.1.3, 1.4.1.4), encoded by BN43_40139 or BN43_90389 or BN43_90390.
- 5 H(+) + 3 NADH(2-) + nitrite <-> NH4(+) + 2 H2O + 3 NAD(+) in the intracellular. NIRBD-RXN.c (EC 1.6.6.-, 1.7.1.4), encoded by BN43_10286 or BN43_10287.
- H(+) + NADH(2-) + nitrate <-> nitrite + H2O + NAD(+) in the intracellular. nitrite:NAD+ oxidoreductase (EC 1.17.3.2, 1.7.1.1, 1.7.1.2), encoded by BN43_30228 or BN43_30229 or BN43_30230 or BN43_30231.
- nitrite + H2O + an oxidized electron acceptor <-> nitrate + AH2 in the intracellular. nitrite:acceptor oxidoreductase (EC 1.7.99.4), encoded by BN43_30228 or BN43_30229 or BN43_30230 or BN43_30231.
- nitrite + 2 oxidized ferredoxin + H2O <-> 2 reduced ferredoxin + nitrate in the intracellular. nitrite:ferredoxin oxidoreductase (EC 1.7.7.2), encoded by BN43_30228 or BN43_30229 or BN43_30230 or BN43_30231.
- 7 H(+) + nitrite + 6 reduced ferredoxin <-> NH4(+) + 6 oxidized ferredoxin + 2 H2O in the intracellular. Ammonia:ferredoxin oxidoreductase (EC 1.7.7.1), encoded by BN43_10286 or BN43_10287.
- 5 H(+) + nitrite + 3 NADPH <-> NH4(+) + 2 H2O + 3 NADP(+) in the intracellular. Nitrite reductase (NAD(P)H) (EC 1.7.1.4), encoded by BN43_10286 or BN43_10287.
- H(+) + nitrate + NADPH <-> nitrite + H2O + NADP(+) in the intracellular. nitrite:NADP+ oxidoreductase (EC 1.7.1.1, 1.7.1.2, 1.7.1.3), encoded by BN43_30228 or BN43_30229 or BN43_30230 or BN43_30231.
- H(+) + nitrite + H2O + flavin mononucleotide + acetaldehyde <-> FMNH2 + nitroethane + dioxygen in the intracellular. ethylnitronate:oxygen 2-oxidoreductase (nitrite-forming) (EC 1.13.12.16), encoded by BN43_10027 or BN43_40468.
- 6 H(+) + nitrite + 6 ferrocytochrome c <-> NH4(+) + 2 H2O + 6 ferricytochrome c in the intracellular. ammonia:ferricytochrome-c oxidoreductase (EC 1.7.2.2), encoded by BN43_10286 or BN43_10287.
- H(+) + bicarbonate <-> CO(2) + H2O in the intracellular. carbonate hydro-lyase (carbon-dioxide-forming) (EC 1.6.5.4, 4.2.1.1), encoded by BN43_30364 or BN43_60288 or BN43_90090.

Genes: BN43_90389, BN43_90390, BN43_40139, BN43_31434, BN43_31020, BN43_31456, BN43_31459, BN43_40554, BN43_30228, BN43_30229, BN43_30230, BN43_30231, BN43_10027, BN43_40468, BN43_10286, BN43_10287, BN43_30364, BN43_60288, BN43_90090

Subsystem: Nitrogen metabolism